Path2Models BMID000000141560: Pyruvate metabolism
Organism: Bacillus anthracis (strain CDC 684 / NRRL 3495)
40 reactions and 68 genes.
The model assigns no subsystems; reactions are grouped by the KEGG pathway of their KEGG reaction, so a group may be only a fragment of its pathway. Arrows are two-way because the pipeline did not curate directions.

- CoA + acetoacetyl-CoA(4-) ⇌ 2 acetyl-CoA(4-) in the intracellular. Acetyl-CoA:acetyl-CoA C-acetyltransferase (EC 2.3.1.16, 2.3.1.9), encoded by BAMEG_0946 or BAMEG_4280 or BAMEG_5633.
- dihydrolipoylprotein + acetyl-CoA(4-) ⇌ CoA + [Dihydrolipoyllysine-residue acetyltransferase] S-acetyldihydrolipoyllysine in the intracellular. acetyl-CoA:enzyme N6-(dihydrolipoyl)lysine S-acetyltransferase (EC 2.3.1.12), encoded by BAMEG_1822 or BAMEG_4223 or BAMEG_1820 or BAMEG_1821 or BAMEG_1823 or BAMEG_4222 or BAMEG_4224 or BAMEG_4225 or BAMEG_4422.
- H(+) + [Dihydrolipoyllysine-residue acetyltransferase] S-acetyldihydrolipoyllysine + Thiamine diphosphate ⇌ 2-Hydroxyethyl-ThPP + Enzyme N6-(lipoyl)lysine in the intracellular. R03270 (EC 1.2.4.1), encoded by BAMEG_1820 or BAMEG_1821 or BAMEG_4224 or BAMEG_4225 or BAMEG_1822 or BAMEG_1823 or BAMEG_4222 or BAMEG_4223 or BAMEG_4422.
- H(+) + H(+) + pyruvate + Thiamine diphosphate ⇌ CO(2) + 2-Hydroxyethyl-ThPP in the intracellular. pyruvate:thiamin diphosphate acetaldehydetransferase (decarboxylating) (EC 1.2.4.1, 2.2.1.6, 4.1.1.1), encoded by BAMEG_1820 or BAMEG_1821 or BAMEG_4224 or BAMEG_4225 or BAMEG_2741 or BAMEG_2742 or BAMEG_3177 or BAMEG_3178 or BAMEG_3693 or BAMEG_1822 or BAMEG_1823 or BAMEG_4222 or BAMEG_4223 or BAMEG_4422.
- CO(2) + ADP + phosphoenolpyruvate ⇌ ATP + oxaloacetate in the intracellular. ATP:oxaloacetate carboxy-lyase (transphosphorylating;phosphoenolpyruvate-forming) (EC 4.1.1.49), encoded by BAMEG_5056.
- H(+) + NADH(2-) + oxaloacetate ⇌ NAD(+) + (S)-malate in the intracellular. (S)-malate:NAD+ oxidoreductase (EC 1.1.1.299, 1.1.1.37, 1.1.1.38), encoded by BAMEG_4868.
- H2O + fumarate(2-) ⇌ (S)-malate in the intracellular. (S)-malate hydro-lyase (fumarate-forming) (EC 4.2.1.2), encoded by BAMEG_0494 or BAMEG_2822.
- NAD(+) + (S)-malate ⇌ NADH(2-) + CO(2) + pyruvate in the intracellular. (S)-malate:NAD+ oxidoreductase (decarboxylating) (EC 1.1.1.38, 1.1.1.39, 1.1.1.40, 4.1.1.3), encoded by BAMEG_1466 or BAMEG_2791 or BAMEG_4007 or BAMEG_4879.
- H(+) + CO(2) + reduced ferredoxin + acetyl-CoA(4-) ⇌ CoA + oxidized ferredoxin + pyruvate in the intracellular. pyruvate:ferredoxin 2-oxidoreductase (CoA-acetylating) (EC 1.2.7.-, 1.2.7.1), encoded by BAMEG_1820 or BAMEG_1821 or BAMEG_1822 or BAMEG_1823 or BAMEG_4097 or BAMEG_4222 or BAMEG_4223 or BAMEG_4224 or BAMEG_4225 or BAMEG_4422.
- H(+) + NADH(2-) + pyruvate ⇌ (S)-lactate + NAD(+) in the intracellular. (S)-Lactate:NAD+ oxidoreductase (EC 1.1.1.27), encoded by BAMEG_2667 or BAMEG_5157 or BAMEG_5294.
- 2 H(+) + pyruvate + 2 ferrocytochrome c ⇌ (S)-lactate + 2 ferricytochrome c in the intracellular. (S)-Lactate:ferricytochrome-c 2-oxidoreductase (EC 1.1.2.3), encoded by BAMEG_2667 or BAMEG_5157 or BAMEG_5294.
- 2 H(+) + pyruvate + 2 ferrocytochrome c ⇌ 2 ferricytochrome c + (R)-lactate in the intracellular. (R)-Lactate:ferricytochrome-c 2-oxidoreductase (EC 1.1.2.4), encoded by BAMEG_1057.
- H(+) + (R)-lactate + glutathione ⇌ (R)-S-lactoylglutathionate(1-) + H2O in the intracellular. (R)-S-Lactoylglutathione hydrolase (EC 3.1.2.6), encoded by BAMEG_2061.
- methylglyoxal + glutathione ⇌ (R)-S-lactoylglutathionate(1-) in the intracellular. (R)-S-Lactoylglutathione methylglyoxal-lyase (isomerizing) (EC 4.4.1.5), encoded by BAMEG_1227 or BAMEG_1403 or BAMEG_1594 or BAMEG_2480.
- pyruvate + (S)-malate ⇌ (S)-lactate + oxaloacetate in the intracellular. (S)-Lactate:oxaloacetate oxidoreductase (EC 1.1.99.7), encoded by BAMEG_2667 or BAMEG_5157 or BAMEG_5294.
- pyruvate + ATP + bicarbonate ⇌ H(+) + oxaloacetate + ADP + phosphate in the intracellular. Pyruvate:carbon-dioxide ligase (ADP-forming) (EC 6.4.1.1), encoded by BAMEG_4200.
- H(+) + FAD + (S)-malate ⇌ H(+) + FADH2 + oxaloacetate in the intracellular. (S)-Malate:(acceptor) oxidoreductase (EC 1.1.5.4, 1.1.99.16), encoded by BAMEG_1631.
- H(+) + oxaloacetate + phosphate ⇌ CO(2) + H2O + phosphoenolpyruvate in the intracellular. phosphate:oxaloacetate carboxy-lyase (adding phosphate;phosphoenolpyruvate-forming) (EC 4.1.1.31), encoded by BAMEG_5056.
- H(+) + oxaloacetate + GTP ⇌ CO(2) + GDP(2-) + phosphoenolpyruvate in the intracellular. GTP:oxaloacetate carboxy-lyase (adding GTP;phosphoenolpyruvate-forming) (EC 4.1.1.32), encoded by BAMEG_5056.
- H(+) + CO(2) + phosphoenolpyruvate + IDP ⇌ ITP(3-) + oxaloacetate in the intracellular. ITP:oxaloacetate carboxy-lyase (adding ITP; phosphoenolpyruvate-forming) (EC 4.1.1.32, 4.1.1.49), encoded by BAMEG_5056.
- H(+) + oxaloacetate ⇌ CO(2) + pyruvate in the intracellular. oxaloacetate carboxy-lyase (pyruvate-forming) (EC 1.1.1.38, 1.1.1.40, 4.1.1.-, 4.1.1.3), encoded by BAMEG_4200.
- pyruvate + ATP ⇌ H(+) + ADP + phosphoenolpyruvate in the intracellular. ATP:pyruvate 2-O-phosphotransferase (EC 2.7.1.40), encoded by BAMEG_1243 or BAMEG_4874 or BAMEG_3057 or BAMEG_1494.
- H2O + pyruvate + ATP ⇌ 2 H(+) + AMP + phosphoenolpyruvate + phosphate in the intracellular. ATP:pyruvate,water phosphotransferase (EC 2.7.9.2), encoded by BAMEG_1494 or BAMEG_1243 or BAMEG_4874.
- pyruvate + ribonucleoside triphosphate ⇌ ribonucleoside diphosphate + phosphoenolpyruvate in the intracellular. NTP:pyruvate O2-phosphotransferase (EC 2.7.1.40), encoded by BAMEG_1243 or BAMEG_4874 or BAMEG_1494.
- CoA + pyruvate ⇌ acetyl-CoA(4-) + formate in the intracellular. Acetyl-CoA:formate C-acetyltransferase (EC 1.97.1.4, 2.3.1.54), encoded by BAMEG_4097 or BAMEG_1820 or BAMEG_1821 or BAMEG_1822 or BAMEG_1823 or BAMEG_4222 or BAMEG_4223 or BAMEG_4224 or BAMEG_4225 or BAMEG_4422.
- H2O + acetyl-CoA(4-) + 3-methyl-2-oxobutanoate ⇌ H(+) + CoA + (2S)-2-isopropylmalate(2-) in the intracellular. acetyl-CoA:3-methyl-2-oxobutanoate C-acetyltransferase (thioester-hydrolysing, carboxymethyl-forming) (EC 2.3.3.13, 4.1.3.12), encoded by BAMEG_3175.
- H(+) + NADH(2-) + acetyl-CoA(4-) ⇌ CoA + acetaldehyde + NAD(+) in the intracellular. acetaldehyde:NAD+ oxidoreductase (CoA-acetylating) (EC 1.2.1.10), encoded by BAMEG_4636.
- H2O + acetaldehyde + NAD(+) ⇌ 2 H(+) + NADH(2-) + acetate in the intracellular. Acetaldehyde:NAD+ oxidoreductase (EC 1.17.1.4, 1.2.1.18, 1.2.1.19, 1.2.1.21, 1.2.1.22, 1.2.1.24, 1.2.1.28, 1.2.1.3, 1.2.1.31, 1.2.1.32, 1.2.1.36, 1.2.1.39, 1.2.1.41, 1.2.1.46, 1.2.1.47, 1.2.1.48, 1.2.1.5, 1.2.1.69, 1.2.1.8, 1.5.1.12), encoded by BAMEG_1021 or BAMEG_1765 or BAMEG_3300.
- acetyl phosphate(2-) + ADP ⇌ acetate + ATP in the intracellular. ATP:acetate phosphotransferase (EC 2.7.2.1, 2.7.2.15), encoded by BAMEG_4920.
- H(+) + acetate + ATP ⇌ diphosphate(3-) + acetyl AMP in the intracellular. ATP:acetate adenylyltransferase (EC 6.2.1.1), encoded by BAMEG_2047 or BAMEG_4928 or BAMEG_4947.
- H(+) + AMP + acetyl-CoA(4-) ⇌ CoA + acetyl AMP in the intracellular. acetyl adenylate:CoA acetyltransferase (EC 6.2.1.1), encoded by BAMEG_2047 or BAMEG_4928 or BAMEG_4947.
- acetyl phosphate(2-) + phosphate ⇌ diphosphate(3-) + acetate in the intracellular. diphosphate:acetate phosphotransferase (EC 2.7.2.12), encoded by BAMEG_4920.
- H2O + NADP(+) + acetaldehyde ⇌ 2 H(+) + acetate + NADPH in the intracellular. Acetaldehyde:NADP+ oxidoreductase (EC 1.2.1.3, 1.2.1.4, 1.2.1.5), encoded by BAMEG_1021 or BAMEG_1765 or BAMEG_3300.
- CoA + acetate + ATP ⇌ acetyl-CoA(4-) + ADP + phosphate in the intracellular. Acetate:CoA ligase (ADP-forming) (EC 6.2.1.13), encoded by BAMEG_2047 or BAMEG_4928 or BAMEG_4947.
- CoA + acetyl phosphate(2-) ⇌ acetyl-CoA(4-) + phosphate in the intracellular. acetyl-CoA:phosphate acetyltransferase (EC 2.3.1.8), encoded by BAMEG_5681.
- H2O + acetyl-CoA(4-) + glyoxylate ⇌ H(+) + CoA + (S)-malate in the intracellular. acetyl-CoA:glyoxylate C-acetyltransferase (thioester-hydrolysing, carboxymethyl-forming) (EC 2.3.3.9, 4.1.3.2), encoded by BAMEG_3449.
- H(+) + oxaloacetate + NADPH ⇌ NADP(+) + (S)-malate in the intracellular. (S)-malate:NADP+ oxidoreductase (EC 1.1.1.299, 1.1.1.82), encoded by BAMEG_4868.
- H(+) + malonyl-CoA(5-) + ADP + phosphate ⇌ acetyl-CoA(4-) + ATP + bicarbonate in the intracellular. Acetyl-CoA:carbon-dioxide ligase (ADP-forming) (EC 6.4.1.2), encoded by BAMEG_2051 or BAMEG_2052 or BAMEG_4443 or BAMEG_4444 or BAMEG_4876 or BAMEG_4877.
- H(+) + NADH(2-) + Enzyme N6-(lipoyl)lysine ⇌ dihydrolipoylprotein + NAD(+) in the intracellular. enzyme N6-(dihydrolipoyl)lysine:NAD+ oxidoreductase (EC 1.8.1.4), encoded by BAMEG_1823 or BAMEG_4222 or BAMEG_4422 or BAMEG_0721 or BAMEG_0722 or BAMEG_3322 or BAMEG_3323 or BAMEG_4419 or BAMEG_4420 or BAMEG_4421 or BAMEG_1820 or BAMEG_1821 or BAMEG_1822 or BAMEG_4223 or BAMEG_4224 or BAMEG_4225.
- succinate(2-) + Ubiquinone ⇌ Ubiquinol + fumarate(2-) in the intracellular. Succinate:ubiquinone oxidoreductase (EC 1.3.5.1), encoded by BAMEG_4787 or BAMEG_4788 or BAMEG_4789.

Genes: BAMEG_1021, BAMEG_1765, BAMEG_3300, BAMEG_1820, BAMEG_1821, BAMEG_4224, BAMEG_4225, BAMEG_2741, BAMEG_2742, BAMEG_3177, BAMEG_3178, BAMEG_3693, BAMEG_1822, BAMEG_1823, BAMEG_4222, BAMEG_4223, BAMEG_4422, BAMEG_2667, BAMEG_5157, BAMEG_5294, BAMEG_1243, BAMEG_4874, BAMEG_3057, BAMEG_1494, BAMEG_0721, BAMEG_0722, BAMEG_3322, BAMEG_3323, BAMEG_4419, BAMEG_4420, BAMEG_4421, BAMEG_5056, BAMEG_0494, BAMEG_2822, BAMEG_4868, BAMEG_4200, BAMEG_0946, BAMEG_4280, BAMEG_5633, BAMEG_3175, BAMEG_4636, BAMEG_5681, BAMEG_4920, BAMEG_1227, BAMEG_1403, BAMEG_1594, BAMEG_2480, BAMEG_1057, BAMEG_2061, BAMEG_1466, BAMEG_2791, BAMEG_4007, BAMEG_4879, BAMEG_4097, BAMEG_1631, BAMEG_3449, BAMEG_2047, BAMEG_4928, BAMEG_4947, BAMEG_2051, BAMEG_2052, BAMEG_4443, BAMEG_4444, BAMEG_4876, BAMEG_4877, BAMEG_4787, BAMEG_4788, BAMEG_4789